A KEGG organism pathway
Organism: Nguyenibacter sp. L1 (Prokaryotes > Bacteria > Alphaproteobacteria > Nguyenibacter)
Derived from the reference map by orthology, which does not show that the pathway is active here.

Reaction sequence 1
(1) ADP => dADP. dADP + Thioredoxin disulfide + H2O <=> Thioredoxin + ADP (R02017, EC 1.17.4.1). Catalysed by ribonucleoside-diphosphate reductase alpha chain: QN315_00265, QN315_05025; ribonucleoside-diphosphate reductase beta chain: QN315_00270.
(2) dADP <=> dATP. ATP + dADP <=> ADP + dATP (R01137, EC 2.7.4.6). Catalysed by nucleoside-diphosphate kinase: ndk (QN315_01230).
(3) New starting compound: GDP => dGDP. dGDP + Thioredoxin disulfide + H2O <=> GDP + Thioredoxin (R02019, EC 1.17.4.1). Catalysed by ribonucleoside-diphosphate reductase alpha chain: QN315_00265, QN315_05025; ribonucleoside-diphosphate reductase beta chain: QN315_00270.
(4) dGDP <=> dGTP. ATP + dGDP <=> ADP + dGTP (R01857, EC 2.7.4.6). Catalysed by nucleoside-diphosphate kinase: ndk.
(5) New starting compound: CDP => dCDP. dCDP + Thioredoxin disulfide + H2O <=> Thioredoxin + CDP (R02024, EC 1.17.4.1). Catalysed by ribonucleoside-diphosphate reductase alpha chain: QN315_00265, QN315_05025; ribonucleoside-diphosphate reductase beta chain: QN315_00270.
(6) dCDP <=> dCTP. ATP + dCDP <=> ADP + dCTP (R02326, EC 2.7.4.6). Catalysed by nucleoside-diphosphate kinase: ndk.
(7) New starting compound: UDP <=> dUDP. dUDP + Thioredoxin disulfide + H2O <=> Thioredoxin + UDP (R02018, EC 1.17.4.1). Catalysed by ribonucleoside-diphosphate reductase alpha chain: QN315_00265, QN315_05025; ribonucleoside-diphosphate reductase beta chain: QN315_00270.
(8) dUDP <=> dUTP. ATP + dUDP <=> ADP + dUTP (R02331, EC 2.7.4.6). Catalysed by nucleoside-diphosphate kinase: ndk.

Reaction sequence 2
(1) UDP <=> dUDP. Reaction R02018 (QN315_00265, QN315_05025, QN315_00270), as in step 7 of reaction sequence 1.
(2) dUDP <=> dUTP. Reaction R02331 (ndk), as in step 8 of reaction sequence 1.
(3) dUTP => dUMP. dUTP + H2O <=> dUMP + Diphosphate (R02100, EC 3.6.1.23). Catalysed by dUTP diphosphatase: dut (QN315_19505).
(4) dUMP => dTMP. 5,10-Methylenetetrahydrofolate + dUMP + NADPH + H+ <=> Tetrahydrofolate + dTMP + NADP+ (R06613, EC 2.1.1.148). Catalysed by thymidylate synthase (FAD): thyX (QN315_06550).
(5) dTMP => dTDP. ATP + dTMP <=> ADP + dTDP (R02094, EC 2.7.4.9). Catalysed by dTMP kinase: tmk (QN315_00145).
(6) dTDP <=> dTTP. ATP + dTDP <=> ADP + dTTP (R02093, EC 2.7.4.6). Catalysed by nucleoside-diphosphate kinase: ndk.

Reaction sequence 3
(1) IMP => Xanthosine 5'-phosphate. IMP + NAD+ + H2O <=> Xanthosine 5'-phosphate + NADH + H+ (R01130, EC 1.1.1.205). Catalysed by IMP dehydrogenase: guaB (QN315_00210).
(2) Xanthosine 5'-phosphate => GMP. ATP + Xanthosine 5'-phosphate + Ammonia <=> AMP + Diphosphate + GMP (R01230, EC 6.3.5.2). Catalysed by GMP synthase (glutamine-hydrolysing): guaA (QN315_17965). Alternatively: ATP + Xanthosine 5'-phosphate + L-Glutamine + H2O <=> AMP + Diphosphate + GMP + L-Glutamate (R01231, EC 6.3.5.2). Catalysed by GMP synthase (glutamine-hydrolysing): guaA.
(3) GMP <=> GDP. ATP + GMP <=> ADP + GDP (R00332, EC 2.7.4.8). Catalysed by guanylate kinase: gmk (QN315_11550).
(4) GDP <=> GTP. ATP + GDP <=> ADP + GTP (R00330, EC 2.7.4.6). Catalysed by nucleoside-diphosphate kinase: ndk.

Reaction sequence 4
(1) UMP <=> UDP. ATP + UMP <=> ADP + UDP (R00158, EC 2.7.4.22). Catalysed by uridylate kinase: pyrH (QN315_01840).
(2) UDP <=> UTP. ATP + UDP <=> ADP + UTP (R00156, EC 2.7.4.6). Catalysed by nucleoside-diphosphate kinase: ndk.
(3) UTP => CTP. ATP + UTP + Ammonia <=> ADP + Orthophosphate + CTP (R00571, EC 6.3.4.2). Catalysed by CTP synthase: QN315_00695. Alternatively: ATP + UTP + L-Glutamine + H2O <=> ADP + Orthophosphate + CTP + L-Glutamate (R00573, EC 6.3.4.2). Catalysed by CTP synthase: QN315_00695.
(4) CTP <=> CDP. ATP + CDP <=> ADP + CTP (R00570, EC 2.7.4.6). Catalysed by nucleoside-diphosphate kinase: ndk.

Reaction sequence 5 (genes listed for only part of it)
(1) AMP => IMP. Reaction R00181. No gene is listed for this step.
(2) IMP => Inosine. IMP + H2O <=> Inosine + Orthophosphate (R01126, EC 3.1.3.5). Catalysed by 5'-nucleotidase: QN315_03795; 5'/3'-nucleotidase: surE (QN315_04150).
(3) From the substrate of step 1: AMP => Adenosine. AMP + H2O <=> Adenosine + Orthophosphate (R00183, EC 3.1.3.5). Catalysed by 5'-nucleotidase: QN315_03795; 5'/3'-nucleotidase: surE.
(4) Adenosine => Inosine. Adenosine + H2O <=> Inosine + Ammonia (R01560, EC 3.5.4.4). Catalysed by adenosine deaminase: QN315_15420; purine-nucleoside/S-methyl-5'-thioadenosine phosphorylase / adenosine deaminase: pgeF (QN315_06235).
(5) Inosine <=> Hypoxanthine. Inosine + Orthophosphate <=> Hypoxanthine + alpha-D-Ribose 1-phosphate (R01863, EC 2.4.2.1). Catalysed by purine-nucleoside/S-methyl-5'-thioadenosine phosphorylase / adenosine deaminase: pgeF.
(6) Hypoxanthine => Xanthine. Hypoxanthine + NAD+ + H2O <=> Xanthine + NADH + H+ (R01768, EC 1.17.1.4). Catalysed by xanthine dehydrogenase small subunit: xdhA (QN315_01160); xanthine dehydrogenase large subunit: xdhB (QN315_01155).
(7) Xanthine => Urate. Xanthine + NAD+ + H2O <=> Urate + NADH + H+ (R02103, EC 1.17.1.4). Catalysed by xanthine dehydrogenase small subunit: xdhA; xanthine dehydrogenase large subunit: xdhB.

Reaction sequence 6
(1) IMP => N6-(1,2-Dicarboxyethyl)-AMP. GTP + IMP + L-Aspartate <=> GDP + Orthophosphate + N6-(1,2-Dicarboxyethyl)-AMP (R01135, EC 6.3.4.4). Catalysed by adenylosuccinate synthase: QN315_02330.
(2) N6-(1,2-Dicarboxyethyl)-AMP => AMP. N6-(1,2-Dicarboxyethyl)-AMP <=> Fumarate + AMP (R01083, EC 4.3.2.2). Catalysed by adenylosuccinate lyase: purB (QN315_00590).
(3) AMP <=> ADP. ATP + AMP <=> 2 ADP (R00127, EC 2.7.4.3). Catalysed by adenylate kinase: QN315_16355.
(4) ADP <=> ATP. ATP + NDP <=> ADP + Nucleoside triphosphate (R00331, EC 2.7.4.6). Catalysed by nucleoside-diphosphate kinase: ndk.

Reaction sequence 7
(1) GMP => Guanosine. GMP + H2O <=> Guanosine + Orthophosphate (R01227, EC 3.1.3.5). Catalysed by 5'-nucleotidase: QN315_03795; 5'/3'-nucleotidase: surE.
(2) Guanosine <=> Guanine. Guanosine + Orthophosphate <=> Guanine + alpha-D-Ribose 1-phosphate (R02147, EC 2.4.2.1). Catalysed by purine-nucleoside/S-methyl-5'-thioadenosine phosphorylase / adenosine deaminase: pgeF.
(3) Guanine => Xanthine. Guanine + H2O <=> Xanthine + Ammonia (R01676, EC 3.5.4.3). Catalysed by guanine deaminase: guaD (QN315_17875), QN315_17885.
(4) Xanthine => Urate. Reaction R02103 (xdhA, xdhB), as in step 7 of reaction sequence 5.

Further reactions
  AMP => Adenine. AMP + H2O <=> Adenine + D-Ribose 5-phosphate (R00182, EC 3.2.2.4). Catalysed by AMP nucleosidase: QN315_13015.
  Adenine <=> AMP. AMP + Diphosphate <=> Adenine + 5-Phospho-alpha-D-ribose 1-diphosphate (R00190, EC 2.4.2.7). Catalysed by adenine phosphoribosyltransferase: QN315_10515.
  Adenine => Hypoxanthine. Adenine + H2O <=> Hypoxanthine + Ammonia (R01244, EC 3.5.4.2). Catalysed by adenine deaminase: ade (QN315_03620), QN315_13680, QN315_16750.
  dGTP => Deoxyguanosine. dGTP + H2O <=> Deoxyguanosine + Triphosphate (R01856, EC 3.1.5.1). Catalysed by dGTPase: QN315_02165.
  dGMP => Deoxyguanosine. dGMP + H2O <=> Deoxyguanosine + Orthophosphate (R01968, EC 3.1.3.5). Catalysed by 5'-nucleotidase: QN315_03795; 5'/3'-nucleotidase: surE.
  Guanine => GMP. GMP + Diphosphate <=> Guanine + 5-Phospho-alpha-D-ribose 1-diphosphate (R01229, EC 2.4.2.22). Catalysed by xanthine phosphoribosyltransferase: gpt (QN315_17320).
  dGMP <=> dGDP. ATP + dGMP <=> ADP + dGDP (R02090, EC 2.7.4.8). Catalysed by guanylate kinase: gmk.
  Cytosine => Uracil. Cytosine + H2O <=> Uracil + Ammonia (R00974, EC 3.5.4.1). Catalysed by cytosine/creatinine deaminase: QN315_03880, QN315_14745.
  Uracil => UMP. UMP + Diphosphate <=> Uracil + 5-Phospho-alpha-D-ribose 1-diphosphate (R00966, EC 2.4.2.9). Catalysed by uracil phosphoribosyltransferase: upp (QN315_16510).
  UMP => Uridine. UMP + H2O <=> Uridine + Orthophosphate (R00963, EC 3.1.3.5). Catalysed by 5'-nucleotidase: QN315_03795; 5'/3'-nucleotidase: surE.
  CMP => Cytidine. CMP + H2O <=> Cytidine + Orthophosphate (R00511, EC 3.1.3.5). Catalysed by 5'-nucleotidase: QN315_03795; 5'/3'-nucleotidase: surE.
  CMP <=> CDP. ATP + CMP <=> ADP + CDP (R00512, EC 2.7.4.25). Catalysed by CMP/dCMP kinase: QN315_16020.
  Cytidine => Uridine. Cytidine + H2O <=> Uridine + Ammonia (R01878, EC 3.5.4.5). Catalysed by cytidine deaminase: QN315_18825.
  dUMP => dUDP. ATP + dUMP <=> ADP + dUDP (R02098, EC 2.7.4.9). Catalysed by dTMP kinase: tmk.
  dUMP => Deoxyuridine. dUMP + H2O <=> Deoxyuridine + Orthophosphate (R02102, EC 3.1.3.5). Catalysed by 5'-nucleotidase: QN315_03795; 5'/3'-nucleotidase: surE.
  dCMP => Deoxycytidine. dCMP + H2O <=> Deoxycytidine + Orthophosphate (R01664, EC 3.1.3.5). Catalysed by 5'-nucleotidase: QN315_03795; 5'/3'-nucleotidase: surE.
  dCMP <=> dCDP. ATP + dCMP <=> ADP + dCDP (R01665, EC 2.7.4.25). Catalysed by CMP/dCMP kinase: QN315_16020.
  Deoxycytidine => Deoxyuridine. Deoxycytidine + H2O <=> Deoxyuridine + Ammonia (R02485, EC 3.5.4.5). Catalysed by cytidine deaminase: QN315_18825.
  dCTP => dUTP. dCTP + H2O <=> dUTP + Ammonia (R02325, EC 3.5.4.13). Catalysed by dCTP deaminase: dcd (QN315_10045).
  dTMP => Thymidine. dTMP + H2O <=> Thymidine + Orthophosphate (R01569, EC 3.1.3.5). Catalysed by 5'-nucleotidase: QN315_03795; 5'/3'-nucleotidase: surE.
  dTTP => dTMP. dTTP + H2O <=> dTMP + Diphosphate (R11323, EC 3.6.1.9, 3.6.1.-). Catalysed by nucleoside triphosphate diphosphatase: mazG (QN315_02355); nucleoside triphosphate pyrophosphatase: QN315_10070, QN315_11180.
  Adenosine <=> Adenine. Adenosine + Orthophosphate <=> Adenine + alpha-D-Ribose 1-phosphate (R01561, EC 2.4.2.1). Catalysed by purine-nucleoside/S-methyl-5'-thioadenosine phosphorylase / adenosine deaminase: pgeF.
  Xanthine => Xanthosine 5'-phosphate. Xanthosine 5'-phosphate + Diphosphate <=> Xanthine + 5-Phospho-alpha-D-ribose 1-diphosphate (R02142, EC 2.4.2.22). Catalysed by xanthine phosphoribosyltransferase: gpt.
  Xanthosine 5'-phosphate => Xanthosine. Xanthosine 5'-phosphate + H2O <=> Xanthosine + Orthophosphate (R02719, EC 3.1.3.5). Catalysed by 5'-nucleotidase: QN315_03795; 5'/3'-nucleotidase: surE.
  ATP => AMP. ATP + H2O <=> AMP + Diphosphate (R00087, EC 3.6.1.9). Catalysed by nucleoside triphosphate diphosphatase: mazG.
  GTP => GMP. GTP + H2O <=> GMP + Diphosphate (R00426, EC 3.6.1.9). Catalysed by nucleoside triphosphate diphosphatase: mazG.
  UTP => UMP. UTP + H2O <=> UMP + Diphosphate (R00662, EC 3.6.1.9, 3.6.1.-). Catalysed by nucleoside triphosphate diphosphatase: mazG; nucleoside triphosphate pyrophosphatase: QN315_10070, QN315_11180.
  CTP => CMP. CTP + H2O <=> CMP + Diphosphate (R00515, EC 3.6.1.9, 3.6.1.-). Catalysed by nucleoside triphosphate diphosphatase: mazG; nucleoside triphosphate pyrophosphatase: QN315_10070, QN315_11180.
  XTP => Xanthosine 5'-phosphate. XTP + H2O <=> Xanthosine 5'-phosphate + Diphosphate (R02720, EC 3.6.1.66). Catalysed by XTP/dITP diphosphohydrolase: rdgB (QN315_10385).
  dIDP <=> dITP. ATP + dIDP <=> ADP + dITP (R03530, EC 2.7.4.6). Catalysed by nucleoside-diphosphate kinase: ndk.
  dITP => 2'-Deoxyinosine 5'-phosphate. dITP + H2O <=> 2'-Deoxyinosine 5'-phosphate + Diphosphate (R03531, EC 3.6.1.66). Catalysed by XTP/dITP diphosphohydrolase: rdgB.
  2'-Deoxyinosine 5'-phosphate => Deoxyinosine. 2'-Deoxyinosine 5'-phosphate + H2O <=> Deoxyinosine + Orthophosphate (R12958, EC 3.1.3.5). Catalysed by 5'-nucleotidase: QN315_03795; 5'/3'-nucleotidase: surE.
  IDP <=> ITP. ATP + IDP <=> ADP + ITP (R00722, EC 2.7.4.6). Catalysed by nucleoside-diphosphate kinase: ndk.
  dAMP <=> dADP. ATP + dAMP <=> ADP + dADP (R01547, EC 2.7.4.3). Catalysed by adenylate kinase: QN315_16355.
  dAMP => Deoxyadenosine. dAMP + H2O <=> Deoxyadenosine + Orthophosphate (R02088, EC 3.1.3.5). Catalysed by 5'-nucleotidase: QN315_03795; 5'/3'-nucleotidase: surE.
  Deoxyadenosine => Deoxyinosine. Deoxyadenosine + H2O <=> Deoxyinosine + Ammonia (R02556, EC 3.5.4.4). Catalysed by adenosine deaminase: QN315_15420.

The pathway described above: Nucleotide metabolism - Nguyenibacter sp. L1
KEGG pathway ngu01232
Class: Pathway map

Modules complete in this genome
  Adenine ribonucleotide biosynthesis, IMP => ADP,ATP (M00049)
  Guanine ribonucleotide biosynthesis, IMP => GDP,GTP (M00050)
  Pyrimidine ribonucleotide biosynthesis, UMP => UDP/UTP,CDP/CTP (M00052)
  Deoxyribonucleotide biosynthesis, ADP/GDP/CDP/UDP => dATP/dGTP/dCTP/dUTP (M00053)
  Pyrimidine deoxyribonucleotide biosynthesis, UDP => dTTP (M00938)
  Guanine ribonucleotide degradation, GMP => Urate (M00959)
  Adenine ribonucleotide degradation, AMP => Urate (M00958)
